One subsystem of Model Exported from COBRA Toolbox (emilpaulitz/PCM), a genome-scale metabolic model of an organism or community that the file does not name: 3 reactions and 4 genes.

reaction | equation | compartment | EC | gene rule | PMID
L-glutamate:ferredoxin oxidoreductase (transaminating) | alpha-Ketoglutarate, 2-Oxoglutarate + Glutamine + 2 H+, proton + 2 Reduced ferredoxin => 2 Glutamate + 2 Oxidized ferredoxin | chloroplast | 1.4.7.1 | ATBay_0_2G40510 or ATBay_0_5G13020 or ATBay_0_5G52120 | -
Gln synthetase | Adenosine 5-triphosphate + Ammonia + Glutamate => Adenosine 5-diphosphate + Orthophosphate + Glutamine + H+, proton | chloroplast | 6.3.1.2 | ATBay_0_5G35890 | -
L-glutamate:NAD+ oxidoreductase (transaminating) | NADH + alpha-Ketoglutarate, 2-Oxoglutarate + Glutamine + H+, proton => NAD+ + 2 Glutamate | chloroplast | 1.4.1.14 | ATBay_0_5G52120 | -

Subsystem: MetaCyc:Inorganic Nitrogen Assimilation